Pyrimidine metabolism in Helicobacter pylori HPAG1
Subsystem of 357544.13 (emmamglass/PATHGENN), a genome-scale metabolic model of Helicobacter pylori HPAG1. It holds 42 reactions and 34 genes.
The model file names no subsystems; reactions are grouped by the subsystem or pathway that their identifiers have in BiGG, VMH, KEGG or MetaCyc, so a group may be only a fragment of its pathway.
The model names genes by KEGG entries, such as hpa:HPAG1_0911. These are probably homologs, not this organism's own genes.

- dCMP + H2O => Deoxycytidine + Phosphate in the cytosol. 5'-Nucleotidase (Dcmp) (EC 3.1.3.-, 3.1.3.5), encoded by hpa:HPAG1_0911 or tnr:Thena_1171 or hsd:SD1D_2073.
- H2O + H+ + Deoxycytidine <=> NH3 + Deoxyuridine in the cytosol. Deoxycytidine aminohydrolase (EC 3.5.4.14, 3.5.4.5), encoded by dau:Daud_2046.
- Phosphate + Deoxyuridine <=> Uracil + deoxyribose-1-phosphate in the cytosol. deoxyuridine:orthophosphate 2-deoxy-D-ribosyltransferase (EC 2.4.2.1, 2.4.2.23, 2.4.2.3), encoded by hpa:HPAG1_1117 or grl:LPB144_01320.
- ATP + Deoxyuridine => ADP + H+ + dUMP in the cytosol. ATP:deoxyuridine 5'-phosphotransferase (EC 2.7.1.21), no gene assigned.
- dUMP + H2O => Deoxyuridine + Phosphate in the cytosol. 5'-Nucleotidase (Dump) (EC 3.1.3.5), encoded by hpa:HPAG1_0911 or tnr:Thena_1171 or hsd:SD1D_2073.
- ATP + H+ + dUMP <=> dUDP + ADP in the cytosol. ATP:dUMP phosphotransferase (EC 2.7.4.4, 2.7.4.9), encoded by hpa:HPAG1_1439.
- ATP + dUDP <=> ADP + dUTP in the cytosol. Dudp Phosphotransferase (EC 2.7.4.6), encoded by hpa:HPAG1_0192.
- dUTP + H2O => PPi + 2 H+ + dUMP in the cytosol. Dutp Pyrophosphatase (EC 3.6.1.19, 3.6.1.23), encoded by hhm:BN341_17700 or hpa:HPAG1_0848.
- 5-10-Methylenetetrahydrofolate + FADH2 + dUMP <=> FAD + Tetrahydrofolate + dTMP in the cytosol. 5,10-Methylenetetrahydrofolate,Nadph:Dump C-Methyltransferase (EC 2.1.1.148), encoded by hpa:HPAG1_1383.
- dTMP + H2O => Thymidine + Phosphate in the cytosol. 5'-nucleotidase (dTMP) (EC 3.1.3.35, 3.1.3.5), encoded by hpa:HPAG1_0911 or tnr:Thena_1171 or hsd:SD1D_2073.
- ATP + H+ + dTMP <=> dTDP + ADP in the cytosol. Thymidylate Kinase (EC 2.7.4.12, 2.7.4.13, 2.7.4.9), encoded by hpa:HPAG1_1439.
- ATP + dTDP <=> TTP + ADP in the cytosol. Dtdp Phosphotransferase (EC 2.7.4.6), encoded by hpa:HPAG1_0192.
- H2O + H+ + dCTP <=> NH3 + dUTP in the cytosol. Dctp Deaminase (EC 3.5.4.13), encoded by hpg:HPG27_1025.
- UDP + trdrd <=> H2O + dUDP + trdox in the cytosol. 2'-Deoxyuridine 5'-diphosphate:oxidized-thioredoxin (EC 1.17.4.1), encoded by hpa:HPAG1_0662 or hpa:HPAG1_1029.
- trdox + NADPH + H+ <=> trdrd + NADP in the cytosol. Thioredoxin Reductase (Nadph) (EC 1.6.4.5, 1.8.1.9), encoded by tsh:Tsac_0928 or hpa:HPAG1_0811 or hpa:HPAG1_1103 or mhad:B586_16720.
- CDP + trdrd <=> H2O + dCDP + trdox in the cytosol. 2'-Deoxycytidine diphosphate:oxidized-thioredoxin 2'-oxidoreductase (EC 1.17.4.1), encoded by hpa:HPAG1_0662 or hpa:HPAG1_1029.
- dCDP + ATP <=> dCTP + ADP in the cytosol. Dcdp Phosphotransferase (EC 2.7.4.6), encoded by hpa:HPAG1_0192.
- CMP + H2O => Cytidine + Phosphate in the cytosol. Cytidine-5'-Monophosphate Phosphohydrolase (EC 3.1.3.5, 3.1.3.91), encoded by hpa:HPAG1_0911 or tnr:Thena_1171.
- H2O + H+ + Cytidine <=> NH3 + Uridine in the cytosol. Cytidine Deaminase (EC 3.5.4.5), encoded by dau:Daud_2046.
- ATP + UDP <=> ADP + UTP in the cytosol. ATP:UDP phosphotransferase (EC 2.7.4.6), encoded by hpa:HPAG1_0192.
- L-Glutamine + UTP + H2O + ATP => ADP + Phosphate + L-Glutamate + CTP + 2 H+ in the cytosol. CTP synthase (EC 6.3.4.2), encoded by hhm:BN341_18130 or hpa:HPAG1_0344.
- CDP + ATP <=> ADP + CTP in the cytosol. ATP:CDP phosphotransferase (EC 2.7.4.6), encoded by hpa:HPAG1_0192.
- H2O + CTP + H+ <=> NH3 + UTP in the cytosol. CTP aminohydrolase (EC 3.5.4.13), encoded by hpg:HPG27_1025.
- ATP + NH3 + UTP => ADP + Phosphate + CTP + 2 H+ in the cytosol. Utp:Ammonia Ligase (Adp-Forming) (EC 6.3.4.2), encoded by hhm:BN341_18130 or hpa:HPAG1_0344.
- 2'-Deoxy-5-hydroxymethylcytidine-5'-diphosphate + ATP <=> 2'-Deoxy-5-hydroxymethylcytidine-5'-triphosphate + ADP in the cytosol. Atp:2'-Deoxy-5-Hydroxymethylcytidine-5'-Diphosphate Phosphotransferase (EC 2.7.4.6), encoded by hpa:HPAG1_0192.
- Orotidylic acid + H+ => CO2 + UMP in the cytosol. ODCase (EC 4.1.1.23), encoded by hpa:HPAG1_0005.
- UMP + H2O => Uridine + Phosphate in the cytosol. Rxnqt-4150 (EC 3.1.3.5), encoded by hpa:HPAG1_0911 or tnr:Thena_1171.
- ATP + H+ + UMP <=> ADP + UDP in the cytosol. Ump Kinase (EC 2.7.4.14, 2.7.4.22, 2.7.4.4), encoded by hpa:HPAG1_0762.
- H2O + 2 ATP + L-Glutamine + H2CO3 => 2 ADP + Phosphate + L-Glutamate + 2 H+ + Carbamoylphosphate in the cytosol. CARBPSYN-RXN (EC 6.3.5.5), encoded by hpa:HPAG1_0900 or hpa:HPAG1_1179 or haxi:HAALTHF_04080n.
- L-Aspartate + Carbamoylphosphate => N-Carbamoyl-L-aspartate + Phosphate + H+ in the cytosol. ASPCARBTRANS-RXN (EC 2.1.3.2), encoded by hpa:HPAG1_0363.
- H+ + N-Carbamoyl-L-aspartate <=> S-Dihydroorotate + H2O in the cytosol. Dihydroorotase (EC 3.5.2.3), encoded by hpa:HPAG1_0268 or hpa:HPAG1_0560.
- Chinone + S-Dihydroorotate <=> Quinol + Orotate in the cytosol. (S)-dihydroorotate:quinone oxidoreductase (EC 1.3.5.2), encoded by hpa:HPAG1_0435.
- PPi + H+ + Orotidylic acid <=> Orotate + PRPP in the cytosol. OPRT (EC 2.4.2.10), encoded by hpa:HPAG1_1201.
- 2',3'-Cyclic UMP + H2O <=> 3'-UMP + H+ in the cytosol. 2',3'-Cyclic UMP 3'-nucleotidohydrolase (EC 3.1.4.16), encoded by hpa:HPAG1_0104.
- H2O + 3'-UMP => Phosphate + Uridine in the cytosol. 3'-nucleotidase (3'-UMP) (EC 3.1.3.6), encoded by hpa:HPAG1_0104.
- 2',3'-Cyclic CMP + H2O <=> 3'-CMP + H+ in the cytosol. 2',3'-Cyclic CMP 3'-nucleotidohydrolase (EC 3.1.4.16), encoded by hpa:HPAG1_0104.
- H2O + 3'-CMP => Phosphate + Cytidine in the cytosol. 3'-nucleotidase (3'-cMP) (EC 3.1.3.6), encoded by hpa:HPAG1_0104.
- 5-Methylcytosine + H2O + H+ <=> Thymine + NH3 in the cytosol. 5-Methylcytosine aminohydrolase (EC 3.5.4.1), encoded by loki:Lokiarch_40350.
- Cytosine + H2O + H+ => NH3 + Uracil in the cytosol. Cytosine aminohydrolase (EC 3.5.4.1), encoded by loki:Lokiarch_40350.
- Hydracrylic acid + NADP <=> 3-Oxopropanoate + NADPH + H+ in the cytosol. 3-Hydroxypropionate:Nadp+ Oxidoreductase (EC 1.1.1.-, 1.1.1.298), encoded by hph:HPLT_05430.
- 3-Ureidopropanoate + H2O + 2 H+ => CO2 + NH3 + beta-Alanine in the cytosol. Beta-ureidopropionase (EC 3.5.1.6), encoded by sulc:CVO_06135.
- 3-Ureidoisobutyrate + H2O + 2 H+ => L-3-Amino-isobutyrate + CO2 + NH3 in the cytosol. 3-Ureidoisobutyrate amidohydrolase (EC 3.5.1.6), encoded by sulc:CVO_06135.

Genes: hpa:HPAG1_0911, tnr:Thena_1171, hsd:SD1D_2073, hpa:HPAG1_0363, hpa:HPAG1_1117, grl:LPB144_01320, hhm:BN341_17700, hpa:HPAG1_0848, hhm:BN341_18130, hpa:HPAG1_0344, tsh:Tsac_0928, hpa:HPAG1_0811, hpa:HPAG1_1103, mhad:B586_16720, hpa:HPAG1_0268, hpa:HPAG1_0560, hpa:HPAG1_1439, hpa:HPAG1_0192, hpa:HPAG1_1383, hpa:HPAG1_0005, hpa:HPAG1_0662, hpa:HPAG1_1029, hpa:HPAG1_0900, hpa:HPAG1_1179, haxi:HAALTHF_04080n, hpa:HPAG1_0104, loki:Lokiarch_40350, hph:HPLT_05430, hpa:HPAG1_0762, hpa:HPAG1_1201, dau:Daud_2046, hpa:HPAG1_0435, sulc:CVO_06135, hpg:HPG27_1025